L-lysine biosynthesis I in an organism or community that the file does not name
Subsystem of PC (cumbof/muODE), a genome-scale metabolic model of an organism or community that the file does not name. It holds 8 reactions and 9 genes.

1. ATP:L-aspartate 4-phosphotransferase, EC 2.7.2.4
   ATP + L-Aspartate ⇌ ADP + 4-Phospho-L-aspartate  (cytosol)
   Genes: CP102288_1_1244 or CP102288_1_995

2. L-Aspartate-4-semialdehyde:NADP+ oxidoreductase (phosphorylating), EC 1.2.1.11
   Phosphate + NADP + L-Aspartate4-semialdehyde ⇌ H+ + NADPH + 4-Phospho-L-aspartate  (cytosol)
   Genes: CP102288_1_1743

3. L-Aspartate-4-semialdehyde hydro-lyase (adding pyruvate and cyclizing), EC 4.3.3.7
   Pyruvate + L-Aspartate4-semialdehyde → H+ + H2O + (2S,4S)-4-Hydroxy-2,3,4,5-tetrahydrodipicolinate  (cytosol)
   Genes: CP102288_1_733

4. 2,3,4,5-Tetrahydrodipicolinate:NAD+ oxidoreductase, EC 1.17.1.8
   H+ + NADH + (2S,4S)-4-Hydroxy-2,3,4,5-tetrahydrodipicolinate → H2O + NAD + tetrahydrodipicolinate  (cytosol)
   Genes: CP102288_1_2432

5. 2,3,4,5-Tetrahydrodipicolinate:NADP+ oxidoreductase, EC 1.17.1.8
   H+ + NADPH + (2S,4S)-4-Hydroxy-2,3,4,5-tetrahydrodipicolinate → H2O + NADP + tetrahydrodipicolinate  (cytosol)
   Genes: CP102288_1_2432

6. LL-2,6-Diaminoheptanedioate 2-epimerase, EC 5.1.1.7
   LL-2,6-Diaminopimelate ⇌ meso-2,6-Diaminopimelate  (cytosol)
   Genes: CP102288_1_1852

7. meso-2,6-diaminoheptanedioate carboxy-lyase (L-lysine-forming), EC 4.1.1.20
   H+ + meso-2,6-Diaminopimelate → CO2 + L-Lysine  (cytosol)
   Genes: CP102288_1_996

8. N-Succinyl-L-2,6-diaminoheptanedioate:2-oxoglutarate amino-transferase, EC 2.6.1.17
   2-Oxoglutarate + N-Succinyl-L-2,6-diaminopimelate ⇌ L-Glutamate + N-Succinyl-L-2-amino-6-oxopimelate  (cytosol)
   Genes: CP102288_1_1034 or CP102288_1_2682